A KEGG organism pathway
Organism: Arthrobacter sp. Hiyo8 (Prokaryotes > Bacteria > Actinomycetota > Arthrobacter)
Genes are placed on KEGG's reference pathway by orthology. The organism may not use every step.

[Reactions]
- (2-Aminobenzoyl)acetyl-CoA => (2-Aminobenzoyl)acetate. (2-Aminobenzoyl)acetyl-CoA + H2O <=> (2-Aminobenzoyl)acetate + CoA (R11542, EC 3.1.2.32). Catalysed by 2-aminobenzoylacetyl-CoA thioesterase: AHiyo8_45130.
- Chorismate => Anthranilate. Chorismate + L-Glutamine <=> Anthranilate + Pyruvate + L-Glutamate (R00986, EC 4.1.3.27). Catalysed by anthranilate synthase component I: AHiyo8_03030, AHiyo8_10230.

Name of this pathway: Phenazine biosynthesis - Arthrobacter sp. Hiyo8
KEGG pathway arh00405
Class: Metabolism > Biosynthesis of other secondary metabolites
